One subsystem of SRR9206341.asm1 (Gibbons-Lab/2021_microbiome_course_data), a genome-scale metabolic model of an organism or community that the file does not name: 13 reactions and 9 genes.
The model file names no subsystems; reactions are grouped by the subsystem or pathway that their identifiers have in BiGG, VMH, KEGG or MetaCyc, so a group may be only a fragment of its pathway.

- Acetyl-CoA + Hexanoyl-CoA (n-C6:0CoA) ⇌ 3-Oxooctanoyl-CoA + CoA in the cytosol. Acetyl-CoA C-acyltransferase (hexanoyl-CoA) (r) (EC 2.3.1.9), no gene assigned.
- Acetyl-CoA + ATP + Bicarbonate → ADP + H+ + Malonyl CoA + Phosphate in the cytosol. Acetyl-CoA carboxylase (EC 6.4.1.2), encoded by k141_18_39 or k141_30_3 or k141_30_5 or (k141_30_5 and k141_51_406).
- Acyl carrier protein + Malonyl CoA ⇌ CoA + Malonyl-[acyl-carrier protein] in the cytosol. Malonyl-CoA-ACP transacylase (EC 2.3.1.-, 2.3.1.0, 2.3.1.39, 2.3.1.85, 2.3.1.86), encoded by k141_49_2 or (k141_10_9 and k141_49_2).
- FAD + Hexanoyl-CoA (n-C6:0CoA) ⇌ FADH2 + Trans-Hex-2-enoyl-CoA in the cytosol. Acyl-CoA dehydrogenase (hexanoyl-CoA) (EC 1.3.99.3), encoded by k141_67_49.
- FAD + Octanoyl-CoA (n-C8:0CoA) ⇌ FADH2 + Trans-Oct-2-enoyl-CoA in the cytosol. Acyl-CoA dehydrogenase (octanoyl-CoA) (EC 1.3.3.6, 1.3.8.7, 1.3.8.8, 1.3.99.-, 1.3.99.3), encoded by k141_67_49.
- Decanoyl-CoA (n-C10:0CoA) + FAD ⇌ Trans-Dec-2-enoyl-CoA + FADH2 in the cytosol. Acyl-CoA dehydrogenase (decanoyl-CoA) (EC 1.3.99.3), encoded by k141_67_49.
- Dodecanoyl-CoA (n-C12:0CoA) + FAD ⇌ Trans-Dodec-2-enoyl-CoA + FADH2 in the cytosol. Acyl-CoA dehydrogenase (dodecanoyl-CoA) (EC 1.3.3.6, 1.3.8.7, 1.3.8.8, 1.3.99.-, 1.3.99.3), encoded by k141_67_49.
- FAD + Tetradecanoyl-CoA (n-C14:0CoA) ⇌ FADH2 + Trans-Tetradec-2-enoyl-CoA in the cytosol. Acyl-CoA dehydrogenase (tetradecanoyl-CoA) (EC 1.3.3.6, 1.3.8.7, 1.3.8.8, 1.3.8.9, 1.3.99.-, 1.3.99.3), encoded by k141_67_49.
- Tetradecenoyl-CoA (n-C14:1CoA) ⇌ Trans-Tetradec-2-enoyl-CoA in the cytosol. 3-cis-2-trans-enoyl-CoA isomerase (EC 5.3.3.8), no gene assigned.
- FAD + Palmitoyl-CoA (n-C16:0CoA) ⇌ FADH2 + Trans-Hexadec-2-enoyl-CoA in the cytosol. Acyl-CoA dehydrogenase (hexadecanoyl-CoA) (EC 1.3.3.6, 1.3.8.7, 1.3.8.8, 1.3.8.9, 1.3.99.-, 1.3.99.3), encoded by k141_67_49.
- FAD + Stearoyl-CoA (n-C18:0CoA) ⇌ FADH2 + Trans-Octadec-2-enoyl-CoA in the cytosol. Acyl-CoA dehydrogenase (octadecanoyl-CoA), encoded by k141_67_49.
- Butanoyl-CoA + FAD → Crotonoyl-CoA + FADH2 in the cytosol. Acyl-CoA dehydrogenase (butanoyl-CoA) (EC 1.3.3.6, 1.3.8.1, 1.3.8.7, 1.3.99.-, 1.3.99.3), encoded by k141_67_49.
- Crotonoyl-CoA + FADH2 → Butanoyl-CoA + FAD in the cytosol. Acyl-CoA dehydrogenase (butanoyl-CoA), encoded by k141_67_49 or k141_67_50 or k141_67_51.

Subsystem: Membrane Lipid Metabolism